A KEGG organism pathway
Organism: Cutibacterium modestum (Prokaryotes > Bacteria > Actinomycetota > Cutibacterium)
Genes are placed on KEGG's reference pathway by orthology. The organism may not use every step.

Reaction sequence 1:
1. Pyruvate => (S)-2-Acetolactate. (S)-2-Acetolactate + CO2 <=> 2 Pyruvate (R00226, EC 2.2.1.6). Catalysed by acetolactate synthase I/II/III large subunit: BCB70_03490; acetolactate synthase I/III small subunit: BCB70_03485.
2. (S)-2-Acetolactate <=> 3-Hydroxy-3-methyl-2-oxobutanoic acid (R05071, EC 1.1.1.86). Catalysed by ketol-acid reductoisomerase: BCB70_03480.
3. 3-Hydroxy-3-methyl-2-oxobutanoic acid => (R)-2,3-Dihydroxy-3-methylbutanoate. (R)-2,3-Dihydroxy-3-methylbutanoate + NADP+ <=> 3-Hydroxy-3-methyl-2-oxobutanoic acid + NADPH + H+ (R04440, EC 1.1.1.86). Catalysed by ketol-acid reductoisomerase: BCB70_03480.
* Alternative to steps 2-3: (S)-2-Acetolactate => (R)-2,3-Dihydroxy-3-methylbutanoate. (R)-2,3-Dihydroxy-3-methylbutanoate + NADP+ <=> (S)-2-Acetolactate + NADPH + H+ (R04439, EC 1.1.1.86). Catalysed by ketol-acid reductoisomerase: BCB70_03480.
4. (R)-2,3-Dihydroxy-3-methylbutanoate => 3-Methyl-2-oxobutanoic acid. (R)-2,3-Dihydroxy-3-methylbutanoate <=> 3-Methyl-2-oxobutanoic acid + H2O (R04441, EC 4.2.1.9). Catalysed by dihydroxy-acid dehydratase: BCB70_04835.
5. 3-Methyl-2-oxobutanoic acid <=> L-Valine. L-Valine + 2-Oxoglutarate <=> 3-Methyl-2-oxobutanoic acid + L-Glutamate (R01214, EC 2.6.1.42). Catalysed by branched-chain amino acid aminotransferase: BCB70_03465.
6. New starting compound: 2-Oxobutanoate => (S)-2-Aceto-2-hydroxybutanoate. Pyruvate + 2-Oxobutanoate <=> (S)-2-Aceto-2-hydroxybutanoate + CO2 (R08648, EC 2.2.1.6). Catalysed by acetolactate synthase I/II/III large subunit: BCB70_03490; acetolactate synthase I/III small subunit: BCB70_03485.
7. (S)-2-Aceto-2-hydroxybutanoate <=> (R)-3-Hydroxy-3-methyl-2-oxopentanoate (R05069, EC 1.1.1.86). Catalysed by ketol-acid reductoisomerase: BCB70_03480.
8. (R)-3-Hydroxy-3-methyl-2-oxopentanoate => (R)-2,3-Dihydroxy-3-methylpentanoate. (R)-2,3-Dihydroxy-3-methylpentanoate + NADP+ <=> (R)-3-Hydroxy-3-methyl-2-oxopentanoate + NADPH + H+ (R05068, EC 1.1.1.86). Catalysed by ketol-acid reductoisomerase: BCB70_03480.
9. (R)-2,3-Dihydroxy-3-methylpentanoate => (S)-3-Methyl-2-oxopentanoic acid. (R)-2,3-Dihydroxy-3-methylpentanoate <=> (S)-3-Methyl-2-oxopentanoic acid + H2O (R05070, EC 4.2.1.9). Catalysed by dihydroxy-acid dehydratase: BCB70_04835.
10. (S)-3-Methyl-2-oxopentanoic acid <=> L-Isoleucine. L-Isoleucine + 2-Oxoglutarate <=> (S)-3-Methyl-2-oxopentanoic acid + L-Glutamate (R02199, EC 2.6.1.42). Catalysed by branched-chain amino acid aminotransferase: BCB70_03465.

Reaction sequence 2:
1. L-Aspartate => 4-Phospho-L-aspartate. ATP + L-Aspartate <=> ADP + 4-Phospho-L-aspartate (R00480, EC 2.7.2.4). Catalysed by aspartate kinase: BCB70_07695.
2. 4-Phospho-L-aspartate => L-Aspartate 4-semialdehyde. L-Aspartate 4-semialdehyde + Orthophosphate + NADP+ <=> 4-Phospho-L-aspartate + NADPH + H+ (R02291, EC 1.2.1.11). Catalysed by aspartate-semialdehyde dehydrogenase: BCB70_04895.
3. L-Aspartate 4-semialdehyde => (2S,4S)-4-Hydroxy-2,3,4,5-tetrahydrodipicolinate. L-Aspartate 4-semialdehyde + Pyruvate <=> (2S,4S)-4-Hydroxy-2,3,4,5-tetrahydrodipicolinate + H2O (R10147, EC 4.3.3.7). Catalysed by 4-hydroxy-tetrahydrodipicolinate synthase: BCB70_08425, BCB70_11870.
4. (2S,4S)-4-Hydroxy-2,3,4,5-tetrahydrodipicolinate => 2,3,4,5-Tetrahydrodipicolinate. 2,3,4,5-Tetrahydrodipicolinate + NAD+ + H2O <=> (2S,4S)-4-Hydroxy-2,3,4,5-tetrahydrodipicolinate + NADH + H+ (R04198, EC 1.17.1.8). Catalysed by 4-hydroxy-tetrahydrodipicolinate reductase: BCB70_11070. Alternatively: 2,3,4,5-Tetrahydrodipicolinate + NADP+ + H2O <=> (2S,4S)-4-Hydroxy-2,3,4,5-tetrahydrodipicolinate + NADPH + H+ (R04199, EC 1.17.1.8). Catalysed by 4-hydroxy-tetrahydrodipicolinate reductase: BCB70_11070.
5. 2,3,4,5-Tetrahydrodipicolinate => N-Succinyl-2-L-amino-6-oxoheptanedioate. Succinyl-CoA + 2,3,4,5-Tetrahydrodipicolinate + H2O <=> CoA + N-Succinyl-2-L-amino-6-oxoheptanedioate (R04365, EC 2.3.1.117). Catalysed by 2,3,4,5-tetrahydropyridine-2,6-dicarboxylate N-succinyltransferase: BCB70_11830.
6. N-Succinyl-2-L-amino-6-oxoheptanedioate => N-Succinyl-LL-2,6-diaminoheptanedioate. N-Succinyl-LL-2,6-diaminoheptanedioate + 2-Oxoglutarate <=> N-Succinyl-2-L-amino-6-oxoheptanedioate + L-Glutamate (R04475, EC 2.6.1.17). Catalysed by acetylornithine/N-succinyldiaminopimelate aminotransferase: argD (BCB70_03345).
7. N-Succinyl-LL-2,6-diaminoheptanedioate => LL-2,6-Diaminoheptanedioate. N-Succinyl-LL-2,6-diaminoheptanedioate + H2O <=> Succinate + LL-2,6-Diaminoheptanedioate (R02734, EC 3.5.1.18). Catalysed by succinyl-diaminopimelate desuccinylase: BCB70_11840.
8. LL-2,6-Diaminoheptanedioate <=> meso-2,6-Diaminoheptanedioate (R02735, EC 5.1.1.7). Catalysed by diaminopimelate epimerase: BCB70_01665.
9. meso-2,6-Diaminoheptanedioate => L-Lysine. meso-2,6-Diaminoheptanedioate <=> L-Lysine + CO2 (R00451, EC 4.1.1.20). Catalysed by diaminopimelate decarboxylase: BCB70_02935.

Reaction sequence 3 (genes listed for only part of it):
1. L-Aspartate => 4-Phospho-L-aspartate. Reaction R00480 (BCB70_07695), as in step 1 of reaction sequence 2.
2. 4-Phospho-L-aspartate => L-Aspartate 4-semialdehyde. Reaction R02291 (BCB70_04895), as in step 2 of reaction sequence 2.
3. L-Aspartate 4-semialdehyde => L-Homoserine. L-Homoserine + NAD+ <=> L-Aspartate 4-semialdehyde + NADH + H+ (R01773, EC 1.1.1.3). Catalysed by homoserine dehydrogenase: BCB70_02930. Alternatively: L-Homoserine + NADP+ <=> L-Aspartate 4-semialdehyde + NADPH + H+ (R01775, EC 1.1.1.3). Catalysed by homoserine dehydrogenase: BCB70_02930.
4. L-Homoserine => O-Succinyl-L-homoserine. Succinyl-CoA + L-Homoserine <=> CoA + O-Succinyl-L-homoserine (R01777, EC 2.3.1.46). Catalysed by homoserine O-acetyltransferase/O-succinyltransferase: BCB70_02700.
5. O-Succinyl-L-homoserine => L-Cystathionine. O-Succinyl-L-homoserine + L-Cysteine <=> L-Cystathionine + Succinate (R03260, EC 2.5.1.48). Catalysed by cystathionine gamma-synthase: BCB70_04565.
6. From the product of step 3: L-Homoserine => O-Phospho-L-homoserine. ATP + L-Homoserine <=> ADP + O-Phospho-L-homoserine (R01771, EC 2.7.1.39). Catalysed by homoserine kinase: BCB70_02920.
7. O-Phospho-L-homoserine => L-Cystathionine. Reaction R13363. No gene is listed for this step.
8. L-Cystathionine => L-Homocysteine. L-Cystathionine + H2O <=> L-Homocysteine + Ammonia + Pyruvate (R01286, EC 4.4.1.13). Catalysed by cysteine-S-conjugate beta-lyase: BCB70_07520.
9. L-Homocysteine => L-Methionine. 5-Methyltetrahydrofolate + L-Homocysteine <=> Tetrahydrofolate + L-Methionine (R00946, EC 2.1.1.13). Catalysed by 5-methyltetrahydrofolate--homocysteine methyltransferase: BCB70_02595, BCB70_02605.

Reaction sequence 4:
1. 5-Phospho-alpha-D-ribose 1-diphosphate => 1-(5-Phospho-D-ribosyl)-ATP. 1-(5-Phospho-D-ribosyl)-ATP + Diphosphate <=> ATP + 5-Phospho-alpha-D-ribose 1-diphosphate (R01071, EC 2.4.2.17). Catalysed by ATP phosphoribosyltransferase: BCB70_11410.
2. 1-(5-Phospho-D-ribosyl)-ATP => Phosphoribosyl-AMP. 1-(5-Phospho-D-ribosyl)-ATP + H2O <=> Phosphoribosyl-AMP + Diphosphate (R04035, EC 3.6.1.31). Catalysed by phosphoribosyl-ATP pyrophosphohydrolase: BCB70_11405.
3. Phosphoribosyl-AMP => 5-(5-Phospho-D-ribosylaminoformimino)-1-(5-phosphoribosyl)-imidazole-4-carboxamide. Phosphoribosyl-AMP + H2O <=> 5-(5-Phospho-D-ribosylaminoformimino)-1-(5-phosphoribosyl)-imidazole-4-carboxamide (R04037, EC 3.5.4.19). Catalysed by phosphoribosyl-AMP cyclohydrolase: BCB70_02240.
4. 5-(5-Phospho-D-ribosylaminoformimino)-1-(5-phosphoribosyl)-imidazole-4-carboxamide <=> N-(5'-Phospho-D-1'-ribulosylformimino)-5-amino-1-(5''-phospho-D-ribosyl)-4-imidazolecarboxamide (R04640, EC 5.3.1.16). Catalysed by phosphoribosyl isomerase A: BCB70_02370.
5. N-(5'-Phospho-D-1'-ribulosylformimino)-5-amino-1-(5''-phospho-D-ribosyl)-4-imidazolecarboxamide => D-erythro-1-(Imidazol-4-yl)glycerol 3-phosphate. N-(5'-Phospho-D-1'-ribulosylformimino)-5-amino-1-(5''-phospho-D-ribosyl)-4-imidazolecarboxamide + L-Glutamine <=> D-erythro-1-(Imidazol-4-yl)glycerol 3-phosphate + 1-(5'-Phosphoribosyl)-5-amino-4-imidazolecarboxamide + L-Glutamate (R04558, EC 4.3.2.10). Catalysed by imidazole glycerol-phosphate synthase subunit HisF: BCB70_03500; imidazole glycerol-phosphate synthase subunit HisH: BCB70_02365.
6. D-erythro-1-(Imidazol-4-yl)glycerol 3-phosphate => 3-(Imidazol-4-yl)-2-oxopropyl phosphate. D-erythro-1-(Imidazol-4-yl)glycerol 3-phosphate <=> 3-(Imidazol-4-yl)-2-oxopropyl phosphate + H2O (R03457, EC 4.2.1.19). Catalysed by imidazoleglycerol-phosphate dehydratase: BCB70_02360.
7. 3-(Imidazol-4-yl)-2-oxopropyl phosphate => L-Histidinol phosphate. L-Histidinol phosphate + 2-Oxoglutarate <=> 3-(Imidazol-4-yl)-2-oxopropyl phosphate + L-Glutamate (R03243, EC 2.6.1.9). Catalysed by histidinol-phosphate aminotransferase: BCB70_02355, BCB70_06480.
8. L-Histidinol phosphate => L-Histidinol. L-Histidinol phosphate + H2O <=> L-Histidinol + Orthophosphate (R03013, EC 3.1.3.15). Catalysed by histidinol-phosphatase: BCB70_03005.
9. L-Histidinol => L-Histidinal. L-Histidinol + NAD+ <=> L-Histidinal + NADH + H+ (R03012, EC 1.1.1.23). Catalysed by histidinol dehydrogenase: BCB70_02350.
10. L-Histidinal => L-Histidine. L-Histidinal + H2O + NAD+ <=> L-Histidine + NADH + H+ (R01163, EC 1.1.1.23). Catalysed by histidinol dehydrogenase: BCB70_02350.

Reaction sequence 5:
1. Glycerone phosphate <=> D-Glyceraldehyde 3-phosphate. D-Glyceraldehyde 3-phosphate <=> Glycerone phosphate (R01015, EC 5.3.1.1). Catalysed by triosephosphate isomerase (TIM): BCB70_00690.
2. D-Glyceraldehyde 3-phosphate <=> 3-Phospho-D-glyceroyl phosphate. D-Glyceraldehyde 3-phosphate + Orthophosphate + NAD+ <=> 3-Phospho-D-glyceroyl phosphate + NADH + H+ (R01061, EC 1.2.1.12). Catalysed by glyceraldehyde 3-phosphate dehydrogenase (phosphorylating): BCB70_00680.
3. 3-Phospho-D-glyceroyl phosphate <=> 3-Phospho-D-glycerate. ATP + 3-Phospho-D-glycerate <=> ADP + 3-Phospho-D-glyceroyl phosphate (R01512, EC 2.7.2.3). Catalysed by phosphoglycerate kinase: BCB70_00685.
4. 3-Phospho-D-glycerate <=> 2-Phospho-D-glycerate. 2-Phospho-D-glycerate <=> 3-Phospho-D-glycerate (R01518, EC 5.4.2.11). Catalysed by 2,3-bisphosphoglycerate-dependent phosphoglycerate mutase: BCB70_00645, BCB70_04675.
5. 2-Phospho-D-glycerate <=> Phosphoenolpyruvate. 2-Phospho-D-glycerate <=> Phosphoenolpyruvate + H2O (R00658, EC 4.2.1.11). Catalysed by enolase 1/2/3: BCB70_03690.
6. Phosphoenolpyruvate => Pyruvate. ATP + Pyruvate <=> ADP + Phosphoenolpyruvate (R00200, EC 2.7.1.40). Catalysed by pyruvate kinase: BCB70_00440.

Reaction sequence 6:
1. L-Glutamate => N-Acetyl-L-glutamate. Acetyl-CoA + L-Glutamate <=> CoA + N-Acetyl-L-glutamate (R00259, EC 2.3.1.1). Catalysed by glutamate N-acetyltransferase / amino-acid N-acetyltransferase: BCB70_03355.
2. N-Acetyl-L-glutamate => N-Acetyl-L-glutamate 5-phosphate. ATP + N-Acetyl-L-glutamate <=> ADP + N-Acetyl-L-glutamate 5-phosphate (R02649, EC 2.7.2.8). Catalysed by acetylglutamate kinase: BCB70_03350.
3. N-Acetyl-L-glutamate 5-phosphate => N-Acetyl-L-glutamate 5-semialdehyde. N-Acetyl-L-glutamate 5-semialdehyde + Orthophosphate + NADP+ <=> N-Acetyl-L-glutamate 5-phosphate + NADPH + H+ (R03443, EC 1.2.1.38). Catalysed by N-acetyl-gamma-glutamyl-phosphate reductase: BCB70_03360.
4. N-Acetyl-L-glutamate 5-semialdehyde => N-Acetylornithine. N-Acetylornithine + 2-Oxoglutarate <=> N-Acetyl-L-glutamate 5-semialdehyde + L-Glutamate (R02283, EC 2.6.1.11). Catalysed by acetylornithine/N-succinyldiaminopimelate aminotransferase: argD.
5. N-Acetylornithine => L-Ornithine. N-Acetylornithine + L-Glutamate <=> L-Ornithine + N-Acetyl-L-glutamate (R02282, EC 2.3.1.35). Catalysed by glutamate N-acetyltransferase / amino-acid N-acetyltransferase: BCB70_03355.

Reaction sequence 7:
1. D-Fructose 6-phosphate + D-Glyceraldehyde 3-phosphate <=> D-Erythrose 4-phosphate + D-Xylulose 5-phosphate (R01067, EC 2.2.1.1). Catalysed by transketolase: BCB70_06770.
2. D-Erythrose 4-phosphate + D-Fructose 6-phosphate <=> Sedoheptulose 7-phosphate + D-Glyceraldehyde 3-phosphate. Sedoheptulose 7-phosphate + D-Glyceraldehyde 3-phosphate <=> D-Erythrose 4-phosphate + D-Fructose 6-phosphate (R08575, EC 2.2.1.2). Catalysed by transaldolase: BCB70_04195.
3. Sedoheptulose 7-phosphate + D-Glyceraldehyde 3-phosphate <=> D-Ribose 5-phosphate + D-Xylulose 5-phosphate (R01641, EC 2.2.1.1). Catalysed by transketolase: BCB70_06770.
4. D-Xylulose 5-phosphate <=> D-Ribulose 5-phosphate. D-Ribulose 5-phosphate <=> D-Xylulose 5-phosphate (R01529, EC 5.1.3.1). Catalysed by ribulose-phosphate 3-epimerase: BCB70_02585.
5. D-Ribulose 5-phosphate <=> D-Ribose 5-phosphate. D-Ribose 5-phosphate <=> D-Ribulose 5-phosphate (R01056, EC 5.3.1.6). Catalysed by ribose 5-phosphate isomerase B: BCB70_06740, BCB70_10420.

Reaction sequence 8:
1. 3-Phospho-D-glycerate <=> 3-Phosphonooxypyruvate. 3-Phospho-D-glycerate + NAD+ <=> 3-Phosphonooxypyruvate + NADH + H+ (R01513, EC 1.1.1.95). Catalysed by D-3-phosphoglycerate dehydrogenase / 2-oxoglutarate reductase: BCB70_03010.
2. 3-Phosphonooxypyruvate <=> O-Phospho-L-serine. O-Phospho-L-serine + 2-Oxoglutarate <=> 3-Phosphonooxypyruvate + L-Glutamate (R04173, EC 2.6.1.52). Catalysed by phosphoserine aminotransferase: BCB70_04045.
3. O-Phospho-L-serine => L-Serine. O-Phospho-L-serine + H2O <=> L-Serine + Orthophosphate (R00582, EC 3.1.3.3). Catalysed by phosphoserine phosphatase: BCB70_08165.

Reaction sequence 9:
1. Oxaloacetate + Acetyl-CoA => Citrate. Citrate + CoA <=> Acetyl-CoA + H2O + Oxaloacetate (R00351, EC 2.3.3.1). Catalysed by citrate synthase: BCB70_06985, BCB70_11375.
2. Citrate => Isocitrate. Citrate <=> cis-Aconitate + H2O (R01325, EC 4.2.1.3). Catalysed by aconitate hydratase A / 2-methylisocitrate dehydratase: BCB70_01905. Then: Isocitrate <=> cis-Aconitate + H2O (R01900, EC 4.2.1.3). Catalysed by aconitate hydratase A / 2-methylisocitrate dehydratase: BCB70_01905. Alternatively: Citrate <=> Isocitrate (R01324, EC 4.2.1.3). Catalysed by aconitate hydratase A / 2-methylisocitrate dehydratase: BCB70_01905.
3. Isocitrate => 2-Oxoglutarate. Isocitrate + NADP+ <=> Oxalosuccinate + NADPH + H+ (R01899, EC 1.1.1.42). Catalysed by isocitrate dehydrogenase: BCB70_09685. Then: Oxalosuccinate <=> 2-Oxoglutarate + CO2 (R00268, EC 1.1.1.42). Catalysed by isocitrate dehydrogenase: BCB70_09685. Alternatively: Isocitrate + NADP+ <=> 2-Oxoglutarate + CO2 + NADPH + H+ (R00267, EC 1.1.1.42). Catalysed by isocitrate dehydrogenase: BCB70_09685.

Reaction sequence 10:
1. L-Glutamate => L-Glutamyl 5-phosphate. ATP + L-Glutamate <=> ADP + L-Glutamyl 5-phosphate (R00239, EC 2.7.2.11). Catalysed by glutamate 5-kinase: BCB70_00770.
2. L-Glutamyl 5-phosphate => L-Glutamate 5-semialdehyde. L-Glutamate 5-semialdehyde + Orthophosphate + NADP+ <=> L-Glutamyl 5-phosphate + NADPH + H+ (R03313, EC 1.2.1.41). Catalysed by glutamate-5-semialdehyde dehydrogenase: BCB70_00775.
3. L-Glutamate 5-semialdehyde => (S)-1-Pyrroline-5-carboxylate. L-Glutamate 5-semialdehyde <=> (S)-1-Pyrroline-5-carboxylate + H2O (R03314). Non-enzymatic.
4. (S)-1-Pyrroline-5-carboxylate => L-Proline. L-Proline + NADP+ <=> (S)-1-Pyrroline-5-carboxylate + NADPH + H+ (R01251, EC 1.5.1.2). Catalysed by pyrroline-5-carboxylate reductase: BCB70_04890.

Reaction sequence 11:
1. Carbamoyl phosphate + L-Ornithine => L-Citrulline. Carbamoyl phosphate + L-Ornithine <=> Orthophosphate + L-Citrulline (R01398, EC 2.1.3.3). Catalysed by ornithine carbamoyltransferase: BCB70_11635.
2. L-Citrulline + L-Aspartate => N-(L-Arginino)succinate. ATP + L-Citrulline + L-Aspartate <=> AMP + Diphosphate + N-(L-Arginino)succinate (R01954, EC 6.3.4.5). Catalysed by argininosuccinate synthase: BCB70_07390.
3. N-(L-Arginino)succinate => L-Arginine + Fumarate. N-(L-Arginino)succinate <=> Fumarate + L-Arginine (R01086, EC 4.3.2.1). Catalysed by argininosuccinate lyase: BCB70_03340.

Reaction sequence 12:
1. L-Serine => O-Acetyl-L-serine. L-Serine + Acetyl-CoA <=> O-Acetyl-L-serine + CoA (R00586, EC 2.3.1.30). Catalysed by serine O-acetyltransferase: BCB70_09555.
2. O-Acetyl-L-serine + Hydrogen sulfide => L-Cysteine. O-Acetyl-L-serine + Hydrogen sulfide <=> L-Cysteine + Acetate (R00897, EC 2.5.1.47). Catalysed by cysteine synthase: BCB70_01360.

Reaction sequence 13 (genes listed for only part of it):
1. Phosphoenolpyruvate + D-Erythrose 4-phosphate => 2-Dehydro-3-deoxy-D-arabino-heptonate 7-phosphate. Phosphoenolpyruvate + D-Erythrose 4-phosphate + H2O <=> 2-Dehydro-3-deoxy-D-arabino-heptonate 7-phosphate + Orthophosphate (R01826, EC 2.5.1.54). Catalysed by 3-deoxy-7-phosphoheptulonate synthase: BCB70_00220.
2. 2-Dehydro-3-deoxy-D-arabino-heptonate 7-phosphate => 3-Dehydroquinate. 2-Dehydro-3-deoxy-D-arabino-heptonate 7-phosphate <=> 3-Dehydroquinate + Orthophosphate (R03083, EC 4.2.3.4). Catalysed by 3-dehydroquinate synthase: BCB70_02510.
3. 3-Dehydroquinate => 3-Dehydroshikimate. 3-Dehydroquinate <=> 3-Dehydroshikimate + H2O (R03084, EC 4.2.1.10). Catalysed by 3-dehydroquinate dehydratase II: BCB70_09990.
4. 3-Dehydroshikimate => Shikimate. Reaction R02413. No gene is listed for this step.
5. Shikimate => Shikimate 3-phosphate. ATP + Shikimate <=> ADP + Shikimate 3-phosphate (R02412, EC 2.7.1.71). Catalysed by shikimate kinase: BCB70_02505.
6. Shikimate 3-phosphate => 5-O-(1-Carboxyvinyl)-3-phosphoshikimate. Phosphoenolpyruvate + Shikimate 3-phosphate <=> Orthophosphate + 5-O-(1-Carboxyvinyl)-3-phosphoshikimate (R03460, EC 2.5.1.19). Catalysed by 3-phosphoshikimate 1-carboxyvinyltransferase: BCB70_02990.
7. 5-O-(1-Carboxyvinyl)-3-phosphoshikimate => Chorismate. 5-O-(1-Carboxyvinyl)-3-phosphoshikimate <=> Chorismate + Orthophosphate (R01714, EC 4.2.3.5). Catalysed by chorismate synthase: BCB70_02500.

Reaction sequence 14:
1. Chorismate <=> Prephenate (R01715, EC 5.4.99.5). Catalysed by chorismate mutase: BCB70_09550.
2. Prephenate => Phenylpyruvate. Prephenate <=> Phenylpyruvate + H2O + CO2 (R01373, EC 4.2.1.51). Catalysed by prephenate dehydratase: BCB70_07290.
3. Phenylpyruvate => L-Phenylalanine. L-Phenylalanine + 2-Oxoglutarate <=> Phenylpyruvate + L-Glutamate (R00694, EC 2.6.1.9). Catalysed by histidinol-phosphate aminotransferase: BCB70_02355, BCB70_06480.

Reaction sequence 15:
1. Chorismate => Prephenate. Reaction R01715 (BCB70_09550), as in step 1 of reaction sequence 14.
2. Prephenate => 3-(4-Hydroxyphenyl)pyruvate. Prephenate + NAD+ <=> 3-(4-Hydroxyphenyl)pyruvate + CO2 + NADH + H+ (R01728, EC 1.3.1.12). Catalysed by prephenate dehydrogenase: BCB70_02645.
3. 3-(4-Hydroxyphenyl)pyruvate => L-Tyrosine. L-Tyrosine + 2-Oxoglutarate <=> 3-(4-Hydroxyphenyl)pyruvate + L-Glutamate (R00734, EC 2.6.1.9). Catalysed by histidinol-phosphate aminotransferase: BCB70_02355, BCB70_06480.

Reaction sequence 16 (genes listed for only part of it):
1. Pyruvate => (R)-2-Methylmalate. Reaction R07399. No gene is listed for this step.
2. (R)-2-Methylmalate => 2-Methylmaleate. (R)-2-Methylmalate <=> 2-Methylmaleate + H2O (R03896, EC 4.2.1.35). Catalysed by 3-isopropylmalate/(R)-2-methylmalate dehydratase large subunit: BCB70_03430; 3-isopropylmalate/(R)-2-methylmalate dehydratase small subunit: BCB70_03425.
3. 2-Methylmaleate => D-erythro-3-Methylmalate. 2-Methylmaleate + H2O <=> D-erythro-3-Methylmalate (R03898, EC 4.2.1.35). Catalysed by 3-isopropylmalate/(R)-2-methylmalate dehydratase large subunit: BCB70_03430; 3-isopropylmalate/(R)-2-methylmalate dehydratase small subunit: BCB70_03425.
4. D-erythro-3-Methylmalate => 2-Oxobutanoate. 2-Oxobutanoate + CO2 + NADH + H+ <=> D-erythro-3-Methylmalate + NAD+ (R00994, EC 1.1.1.85). Catalysed by 3-isopropylmalate dehydrogenase: BCB70_03470.

Reaction sequence 17 (genes listed for only part of it):
1. L-Methionine => S-Adenosyl-L-methionine. Orthophosphate + Diphosphate + S-Adenosyl-L-methionine <=> ATP + L-Methionine + H2O (R00177, EC 2.5.1.6). Catalysed by S-adenosylmethionine synthetase: BCB70_02555.
2. S-Adenosyl-L-methionine => S-Adenosyl-L-homocysteine. Reaction R10404. No gene is listed for this step.
3. S-Adenosyl-L-homocysteine => S-Ribosyl-L-homocysteine. S-Adenosyl-L-homocysteine + H2O <=> S-Ribosyl-L-homocysteine + Adenine (R00194, EC 3.2.2.9). Catalysed by adenosylhomocysteine nucleosidase: BCB70_02065.
4. S-Ribosyl-L-homocysteine => L-Homocysteine. S-Ribosyl-L-homocysteine <=> (S)-4,5-Dihydroxypentane-2,3-dione + L-Homocysteine (R01291, EC 4.4.1.21). Catalysed by S-ribosylhomocysteine lyase: BCB70_04245.
5. L-Homocysteine => L-Cystathionine. Reaction R10305. No gene is listed for this step.
6. L-Cystathionine => L-Cysteine. Reaction R01001. No gene is listed for this step.

Reaction sequence 18 (genes listed for only part of it):
1. D-Ribulose 5-phosphate + Formaldehyde <=> D-arabino-Hex-3-ulose 6-phosphate. Reaction R05338. No gene is listed for this step.
2. D-arabino-Hex-3-ulose 6-phosphate <=> D-Fructose 6-phosphate. Reaction R05339. No gene is listed for this step.
3. D-Fructose 6-phosphate <=> D-Fructose 1,6-bisphosphate. ATP + D-Fructose 6-phosphate <=> ADP + D-Fructose 1,6-bisphosphate (R00756, EC 2.7.1.11). Catalysed by 6-phosphofructokinase 1: BCB70_07020; 6-phosphofructokinase 2: BCB70_05905; ATP-dependent phosphofructokinase / diphosphate-dependent phosphofructokinase: BCB70_06195.
4. D-Fructose 1,6-bisphosphate <=> D-Glyceraldehyde 3-phosphate. D-Fructose 1,6-bisphosphate <=> Glycerone phosphate + D-Glyceraldehyde 3-phosphate (R01068, EC 4.1.2.13). Catalysed by fructose-bisphosphate aldolase, class I: BCB70_08305; fructose-bisphosphate aldolase, class II: BCB70_08365.

Further reactions:
* L-Threonine => 2-Oxobutanoate. L-Threonine <=> 2-Oxobutanoate + Ammonia (R00996, EC 4.3.1.19). Catalysed by threonine dehydratase: BCB70_04840.
* Chorismate => Anthranilate. Chorismate + Ammonia <=> Anthranilate + Pyruvate + H2O (R00985, EC 4.1.3.27). Catalysed by anthranilate synthase component I: BCB70_02250.
* Chorismate => Anthranilate. Chorismate + L-Glutamine <=> Anthranilate + Pyruvate + L-Glutamate (R00986, EC 4.1.3.27). Catalysed by anthranilate synthase component I: BCB70_02250.
* Anthranilate => N-(5-Phospho-D-ribosyl)anthranilate. N-(5-Phospho-D-ribosyl)anthranilate + Diphosphate <=> Anthranilate + 5-Phospho-alpha-D-ribose 1-diphosphate (R01073, EC 2.4.2.18). Catalysed by anthranilate phosphoribosyltransferase: BCB70_00155.
* N-(5-Phospho-D-ribosyl)anthranilate <=> 1-(2-Carboxyphenylamino)-1-deoxy-D-ribulose 5-phosphate (R03509, EC 5.3.1.24). Catalysed by phosphoribosyl isomerase A: BCB70_02370.
* 1-(2-Carboxyphenylamino)-1-deoxy-D-ribulose 5-phosphate => Indoleglycerol phosphate. 1-(2-Carboxyphenylamino)-1-deoxy-D-ribulose 5-phosphate <=> Indoleglycerol phosphate + CO2 + H2O (R03508, EC 4.1.1.48). Catalysed by indole-3-glycerol phosphate synthase: BCB70_02265.
* Indoleglycerol phosphate => L-Tryptophan. L-Serine + Indoleglycerol phosphate <=> L-Tryptophan + D-Glyceraldehyde 3-phosphate + H2O (R02722, EC 4.2.1.20). Catalysed by tryptophan synthase alpha chain: BCB70_02275.
* O-Phospho-L-homoserine => L-Threonine. O-Phospho-L-homoserine + H2O <=> L-Threonine + Orthophosphate (R01466, EC 4.2.3.1). Catalysed by threonine synthase: BCB70_02925.
* L-Arogenate => L-Phenylalanine. L-Arogenate <=> L-Phenylalanine + H2O + CO2 (R00691, EC 4.2.1.51). Catalysed by prephenate dehydratase: BCB70_07290.
* D-Ribose 5-phosphate => 5-Phospho-alpha-D-ribose 1-diphosphate. ATP + D-Ribose 5-phosphate <=> AMP + 5-Phospho-alpha-D-ribose 1-diphosphate (R01049, EC 2.7.6.1). Catalysed by ribose-phosphate pyrophosphokinase: BCB70_03755.
* 3-Methyl-2-oxobutanoic acid => alpha-Isopropylmalate. alpha-Isopropylmalate + CoA <=> Acetyl-CoA + 3-Methyl-2-oxobutanoic acid + H2O (R01213, EC 2.3.3.13). Catalysed by 2-isopropylmalate synthase: BCB70_01205.
* alpha-Isopropylmalate => (2R,3S)-3-Isopropylmalate. (2R,3S)-3-Isopropylmalate <=> alpha-Isopropylmalate (R10170, EC 4.2.1.33). Catalysed by 3-isopropylmalate/(R)-2-methylmalate dehydratase large subunit: BCB70_03430; 3-isopropylmalate/(R)-2-methylmalate dehydratase small subunit: BCB70_03425.
* (2R,3S)-3-Isopropylmalate => 4-Methyl-2-oxopentanoate. (2R,3S)-3-Isopropylmalate + NAD+ <=> 4-Methyl-2-oxopentanoate + CO2 + NADH + H+ (R10052, EC 1.1.1.85). Catalysed by 3-isopropylmalate dehydrogenase: BCB70_03470.
* L-Glutamate => L-Glutamine. ATP + L-Glutamate + Ammonia <=> ADP + Orthophosphate + L-Glutamine (R00253, EC 6.3.1.2). Catalysed by glutamine synthetase: BCB70_11995, BCB70_12020.
* L-Glutamine => L-Glutamate. 2 L-Glutamate + NADP+ <=> L-Glutamine + 2-Oxoglutarate + NADPH + H+ (R00114, EC 1.4.1.13). Catalysed by glutamate synthase (NADPH) large chain: BCB70_02285; glutamate synthase (NADPH) small chain: gltD (BCB70_02290).
* Glycine <=> L-Serine. 5,10-Methylenetetrahydrofolate + Glycine + H2O <=> Tetrahydrofolate + L-Serine (R00945, EC 2.1.2.1). Catalysed by glycine hydroxymethyltransferase: BCB70_04650.
* L-Serine => Pyruvate. L-Serine <=> Pyruvate + Ammonia (R00220, EC 4.3.1.17, 4.3.1.19). Catalysed by L-serine dehydratase: BCB70_04510; threonine dehydratase: BCB70_04840.
* (S)-1-Pyrroline-5-carboxylate => L-Proline. L-Proline + NAD+ <=> (S)-1-Pyrroline-5-carboxylate + NADH + H+ (R01248, EC 1.5.1.2). Catalysed by pyrroline-5-carboxylate reductase: BCB70_04890.
* O-Phospho-L-serine => L-Cysteine. O-Phospho-L-serine + Hydrogen sulfide <=> L-Cysteine + Orthophosphate (R07274, EC 2.5.1.47). Catalysed by cysteine synthase: BCB70_01360.
* L-Histidinol => L-Histidine. L-Histidinol + 2 NAD+ + H2O <=> L-Histidine + 2 NADH + 2 H+ (R01158, EC 1.1.1.23). Catalysed by histidinol dehydrogenase: BCB70_02350.
* L-Leucine <=> 4-Methyl-2-oxopentanoate. L-Leucine + 2-Oxoglutarate <=> 4-Methyl-2-oxopentanoate + L-Glutamate (R01090, EC 2.6.1.42). Catalysed by branched-chain amino acid aminotransferase: BCB70_03465.

The pathway described above: Biosynthesis of amino acids - Cutibacterium modestum
KEGG pathway prl01230
Class: Pathway map

Modules complete in this genome:
* Valine/isoleucine biosynthesis, pyruvate => valine / 2-oxobutanoate => isoleucine (M00019)
* Serine biosynthesis, glycerate-3P => serine (M00020)
* Cysteine biosynthesis, serine => cysteine (M00021)
* Histidine biosynthesis, PRPP => histidine (M00026)
* Ornithine biosynthesis, glutamate => ornithine (M00028)
* Citrate cycle, first carbon oxidation, oxaloacetate => 2-oxoglutarate (M00010)
* Glycolysis, core module involving three-carbon compounds (M00002)
* PRPP biosynthesis, ribose-5P => PRPP (M00005)
* Pentose phosphate pathway, non-oxidative phase, fructose-6P => ribose-5P (M00007)
* Proline biosynthesis, glutamate => proline (M00015)
* Lysine biosynthesis, succinyl-DAP pathway, aspartate => lysine (M00016)
* Methionine biosynthesis, aspartate => homoserine => methionine (M00017)
* Threonine biosynthesis, aspartate => homoserine => threonine (M00018)
* Isoleucine biosynthesis, threonine => 2-oxobutanoate => isoleucine (M00570)
* Leucine biosynthesis, 2-oxoisovalerate => 2-oxoisocaproate (M00432)
* Arginine biosynthesis, ornithine => arginine (M00844)
